A KEGG organism pathway
Organism: Pseudomonas versuta (Prokaryotes > Bacteria > other Gammaproteobacteria > Pseudomonas)
Projected from a reference pathway through KEGG orthologs, so not all of it need apply to this organism.

[Reaction sequence 1]
(1) Pyruvate => (S)-2-Acetolactate. (S)-2-Acetolactate + CO2 <=> 2 Pyruvate (R00226, EC 2.2.1.6). Catalysed by acetolactate synthase I/II/III large subunit: AOC04_02440, AOC04_16610; acetolactate synthase I/III small subunit: ilvH (AOC04_16605).
(2) (S)-2-Acetolactate <=> 3-Hydroxy-3-methyl-2-oxobutanoic acid (R05071, EC 1.1.1.86). Catalysed by ketol-acid reductoisomerase: AOC04_16600.
(3) 3-Hydroxy-3-methyl-2-oxobutanoic acid => (R)-2,3-Dihydroxy-3-methylbutanoate. (R)-2,3-Dihydroxy-3-methylbutanoate + NADP+ <=> 3-Hydroxy-3-methyl-2-oxobutanoic acid + NADPH + H+ (R04440, EC 1.1.1.86). Catalysed by ketol-acid reductoisomerase: AOC04_16600.
Alternative to steps 2-3: (S)-2-Acetolactate => (R)-2,3-Dihydroxy-3-methylbutanoate. (R)-2,3-Dihydroxy-3-methylbutanoate + NADP+ <=> (S)-2-Acetolactate + NADPH + H+ (R04439, EC 1.1.1.86). Catalysed by ketol-acid reductoisomerase: AOC04_16600.
(4) (R)-2,3-Dihydroxy-3-methylbutanoate => 3-Methyl-2-oxobutanoic acid. (R)-2,3-Dihydroxy-3-methylbutanoate <=> 3-Methyl-2-oxobutanoic acid + H2O (R04441, EC 4.2.1.9). Catalysed by dihydroxy-acid dehydratase: AOC04_21440.
(5) 3-Methyl-2-oxobutanoic acid <=> L-Valine. L-Valine + 2-Oxoglutarate <=> 3-Methyl-2-oxobutanoic acid + L-Glutamate (R01214, EC 2.6.1.42). Catalysed by branched-chain amino acid aminotransferase: AOC04_18365.
(6) New starting compound: 2-Oxobutanoate => (S)-2-Aceto-2-hydroxybutanoate. Pyruvate + 2-Oxobutanoate <=> (S)-2-Aceto-2-hydroxybutanoate + CO2 (R08648, EC 2.2.1.6). Catalysed by acetolactate synthase I/II/III large subunit: AOC04_02440, AOC04_16610; acetolactate synthase I/III small subunit: ilvH.
(7) (S)-2-Aceto-2-hydroxybutanoate <=> (R)-3-Hydroxy-3-methyl-2-oxopentanoate (R05069, EC 1.1.1.86). Catalysed by ketol-acid reductoisomerase: AOC04_16600.
(8) (R)-3-Hydroxy-3-methyl-2-oxopentanoate => (R)-2,3-Dihydroxy-3-methylpentanoate. (R)-2,3-Dihydroxy-3-methylpentanoate + NADP+ <=> (R)-3-Hydroxy-3-methyl-2-oxopentanoate + NADPH + H+ (R05068, EC 1.1.1.86). Catalysed by ketol-acid reductoisomerase: AOC04_16600.
(9) (R)-2,3-Dihydroxy-3-methylpentanoate => (S)-3-Methyl-2-oxopentanoic acid. (R)-2,3-Dihydroxy-3-methylpentanoate <=> (S)-3-Methyl-2-oxopentanoic acid + H2O (R05070, EC 4.2.1.9). Catalysed by dihydroxy-acid dehydratase: AOC04_21440.
(10) (S)-3-Methyl-2-oxopentanoic acid <=> L-Isoleucine. L-Isoleucine + 2-Oxoglutarate <=> (S)-3-Methyl-2-oxopentanoic acid + L-Glutamate (R02199, EC 2.6.1.42). Catalysed by branched-chain amino acid aminotransferase: AOC04_18365.

[Reaction sequence 2]
(1) L-Aspartate => 4-Phospho-L-aspartate. ATP + L-Aspartate <=> ADP + 4-Phospho-L-aspartate (R00480, EC 2.7.2.4). Catalysed by aspartate kinase: AOC04_14425.
(2) 4-Phospho-L-aspartate => L-Aspartate 4-semialdehyde. L-Aspartate 4-semialdehyde + Orthophosphate + NADP+ <=> 4-Phospho-L-aspartate + NADPH + H+ (R02291, EC 1.2.1.11). Catalysed by aspartate-semialdehyde dehydrogenase: AOC04_10065.
(3) L-Aspartate 4-semialdehyde => (2S,4S)-4-Hydroxy-2,3,4,5-tetrahydrodipicolinate. L-Aspartate 4-semialdehyde + Pyruvate <=> (2S,4S)-4-Hydroxy-2,3,4,5-tetrahydrodipicolinate + H2O (R10147, EC 4.3.3.7). Catalysed by 4-hydroxy-tetrahydrodipicolinate synthase: AOC04_03880.
(4) (2S,4S)-4-Hydroxy-2,3,4,5-tetrahydrodipicolinate => 2,3,4,5-Tetrahydrodipicolinate. 2,3,4,5-Tetrahydrodipicolinate + NAD+ + H2O <=> (2S,4S)-4-Hydroxy-2,3,4,5-tetrahydrodipicolinate + NADH + H+ (R04198, EC 1.17.1.8). Catalysed by 4-hydroxy-tetrahydrodipicolinate reductase: AOC04_16845. Alternatively: 2,3,4,5-Tetrahydrodipicolinate + NADP+ + H2O <=> (2S,4S)-4-Hydroxy-2,3,4,5-tetrahydrodipicolinate + NADPH + H+ (R04199, EC 1.17.1.8). Catalysed by 4-hydroxy-tetrahydrodipicolinate reductase: AOC04_16845.
(5) 2,3,4,5-Tetrahydrodipicolinate => N-Succinyl-2-L-amino-6-oxoheptanedioate. Succinyl-CoA + 2,3,4,5-Tetrahydrodipicolinate + H2O <=> CoA + N-Succinyl-2-L-amino-6-oxoheptanedioate (R04365, EC 2.3.1.117). Catalysed by 2,3,4,5-tetrahydropyridine-2,6-dicarboxylate N-succinyltransferase: AOC04_15185.
(6) N-Succinyl-2-L-amino-6-oxoheptanedioate => N-Succinyl-LL-2,6-diaminoheptanedioate. N-Succinyl-LL-2,6-diaminoheptanedioate + 2-Oxoglutarate <=> N-Succinyl-2-L-amino-6-oxoheptanedioate + L-Glutamate (R04475, EC 2.6.1.17). Catalysed by acetylornithine/N-succinyldiaminopimelate aminotransferase: AOC04_22235; N-succinyldiaminopimelate aminotransferase: AOC04_15170.
(7) N-Succinyl-LL-2,6-diaminoheptanedioate => LL-2,6-Diaminoheptanedioate. N-Succinyl-LL-2,6-diaminoheptanedioate + H2O <=> Succinate + LL-2,6-Diaminoheptanedioate (R02734, EC 3.5.1.18). Catalysed by succinyl-diaminopimelate desuccinylase: AOC04_15210.
(8) LL-2,6-Diaminoheptanedioate <=> meso-2,6-Diaminoheptanedioate (R02735, EC 5.1.1.7). Catalysed by diaminopimelate epimerase: AOC04_10435, AOC04_20485.
(9) meso-2,6-Diaminoheptanedioate => L-Lysine. meso-2,6-Diaminoheptanedioate <=> L-Lysine + CO2 (R00451, EC 4.1.1.20). Catalysed by diaminopimelate decarboxylase: AOC04_10460, AOC04_20480.

[Reaction sequence 3 (genes listed for only part of it)]
(1) L-Aspartate => 4-Phospho-L-aspartate. Reaction R00480 (AOC04_14425), as in step 1 of reaction sequence 2.
(2) 4-Phospho-L-aspartate => L-Aspartate 4-semialdehyde. Reaction R02291 (AOC04_10065), as in step 2 of reaction sequence 2.
(3) L-Aspartate 4-semialdehyde => L-Homoserine. L-Homoserine + NAD+ <=> L-Aspartate 4-semialdehyde + NADH + H+ (R01773, EC 1.1.1.3). Catalysed by homoserine dehydrogenase: AOC04_15410. Alternatively: L-Homoserine + NADP+ <=> L-Aspartate 4-semialdehyde + NADPH + H+ (R01775, EC 1.1.1.3). Catalysed by homoserine dehydrogenase: AOC04_15410.
(4) L-Homoserine => O-Succinyl-L-homoserine. Succinyl-CoA + L-Homoserine <=> CoA + O-Succinyl-L-homoserine (R01777, EC 2.3.1.46). Catalysed by homoserine O-acetyltransferase/O-succinyltransferase: metX (AOC04_21595).
(5) O-Succinyl-L-homoserine => L-Cystathionine. O-Succinyl-L-homoserine + L-Cysteine <=> L-Cystathionine + Succinate (R03260, EC 2.5.1.48). Catalysed by cystathionine gamma-synthase: AOC04_08220.
(6) From the product of step 3: L-Homoserine => O-Phospho-L-homoserine. ATP + L-Homoserine <=> ADP + O-Phospho-L-homoserine (R01771, EC 2.7.1.39). Catalysed by homoserine kinase type II: AOC04_20920.
(7) O-Phospho-L-homoserine => L-Cystathionine. Reaction R13363. No gene is listed for this step.
(8) L-Cystathionine => L-Homocysteine. L-Cystathionine + H2O <=> L-Homocysteine + Ammonia + Pyruvate (R01286, EC 4.4.1.13). Catalysed by cysteine-S-conjugate beta-lyase: AOC04_10910.
(9) L-Homocysteine => L-Methionine. 5-Methyltetrahydrofolate + L-Homocysteine <=> Tetrahydrofolate + L-Methionine (R00946, EC 2.1.1.13). Catalysed by 5-methyltetrahydrofolate--homocysteine methyltransferase: AOC04_08090. Alternatively: 5-Methyltetrahydropteroyltri-L-glutamate + L-Homocysteine <=> Tetrahydropteroyltri-L-glutamate + L-Methionine (R04405, EC 2.1.1.14). Catalysed by 5-methyltetrahydropteroyltriglutamate--homocysteine methyltransferase: AOC04_01650.

[Reaction sequence 4]
(1) 5-Phospho-alpha-D-ribose 1-diphosphate => 1-(5-Phospho-D-ribosyl)-ATP. 1-(5-Phospho-D-ribosyl)-ATP + Diphosphate <=> ATP + 5-Phospho-alpha-D-ribose 1-diphosphate (R01071, EC 2.4.2.17). Catalysed by ATP phosphoribosyltransferase: hisG (AOC04_16050); ATP phosphoribosyltransferase regulatory subunit: hisZ (AOC04_18075).
(2) 1-(5-Phospho-D-ribosyl)-ATP => Phosphoribosyl-AMP. 1-(5-Phospho-D-ribosyl)-ATP + H2O <=> Phosphoribosyl-AMP + Diphosphate (R04035, EC 3.6.1.31). Catalysed by phosphoribosyl-ATP pyrophosphohydrolase: AOC04_18760.
(3) Phosphoribosyl-AMP => 5-(5-Phospho-D-ribosylaminoformimino)-1-(5-phosphoribosyl)-imidazole-4-carboxamide. Phosphoribosyl-AMP + H2O <=> 5-(5-Phospho-D-ribosylaminoformimino)-1-(5-phosphoribosyl)-imidazole-4-carboxamide (R04037, EC 3.5.4.19). Catalysed by phosphoribosyl-AMP cyclohydrolase: hisI (AOC04_18755).
(4) 5-(5-Phospho-D-ribosylaminoformimino)-1-(5-phosphoribosyl)-imidazole-4-carboxamide <=> N-(5'-Phospho-D-1'-ribulosylformimino)-5-amino-1-(5''-phospho-D-ribosyl)-4-imidazolecarboxamide (R04640, EC 5.3.1.16). Catalysed by phosphoribosylformimino-5-aminoimidazole carboxamide ribotide isomerase: AOC04_19055.
(5) N-(5'-Phospho-D-1'-ribulosylformimino)-5-amino-1-(5''-phospho-D-ribosyl)-4-imidazolecarboxamide => D-erythro-1-(Imidazol-4-yl)glycerol 3-phosphate. N-(5'-Phospho-D-1'-ribulosylformimino)-5-amino-1-(5''-phospho-D-ribosyl)-4-imidazolecarboxamide + L-Glutamine <=> D-erythro-1-(Imidazol-4-yl)glycerol 3-phosphate + 1-(5'-Phosphoribosyl)-5-amino-4-imidazolecarboxamide + L-Glutamate (R04558, EC 4.3.2.10). Catalysed by imidazole glycerol-phosphate synthase subunit HisF: AOC04_19050; imidazole glycerol-phosphate synthase subunit HisH: hisH (AOC04_19065).
(6) D-erythro-1-(Imidazol-4-yl)glycerol 3-phosphate => 3-(Imidazol-4-yl)-2-oxopropyl phosphate. D-erythro-1-(Imidazol-4-yl)glycerol 3-phosphate <=> 3-(Imidazol-4-yl)-2-oxopropyl phosphate + H2O (R03457, EC 4.2.1.19). Catalysed by imidazoleglycerol-phosphate dehydratase: AOC04_19070.
(7) 3-(Imidazol-4-yl)-2-oxopropyl phosphate => L-Histidinol phosphate. L-Histidinol phosphate + 2-Oxoglutarate <=> 3-(Imidazol-4-yl)-2-oxopropyl phosphate + L-Glutamate (R03243, EC 2.6.1.9). Catalysed by histidinol-phosphate aminotransferase: AOC04_04840, AOC04_16040.
(8) L-Histidinol phosphate => L-Histidinol. L-Histidinol phosphate + H2O <=> L-Histidinol + Orthophosphate (R03013, EC 3.1.3.15). Catalysed by histidinol-phosphatase: AOC04_04320, AOC04_21345.
(9) L-Histidinol => L-Histidinal. L-Histidinol + NAD+ <=> L-Histidinal + NADH + H+ (R03012, EC 1.1.1.23). Catalysed by histidinol dehydrogenase: AOC04_16045.
(10) L-Histidinal => L-Histidine. L-Histidinal + H2O + NAD+ <=> L-Histidine + NADH + H+ (R01163, EC 1.1.1.23). Catalysed by histidinol dehydrogenase: AOC04_16045.

[Reaction sequence 5]
(1) Phosphoenolpyruvate + D-Erythrose 4-phosphate => 2-Dehydro-3-deoxy-D-arabino-heptonate 7-phosphate. Phosphoenolpyruvate + D-Erythrose 4-phosphate + H2O <=> 2-Dehydro-3-deoxy-D-arabino-heptonate 7-phosphate + Orthophosphate (R01826, EC 2.5.1.54). Catalysed by 3-deoxy-7-phosphoheptulonate synthase: AOC04_03575, AOC04_04250, AOC04_06545.
(2) 2-Dehydro-3-deoxy-D-arabino-heptonate 7-phosphate => 3-Dehydroquinate. 2-Dehydro-3-deoxy-D-arabino-heptonate 7-phosphate <=> 3-Dehydroquinate + Orthophosphate (R03083, EC 4.2.3.4). Catalysed by 3-dehydroquinate synthase: AOC04_18640.
(3) 3-Dehydroquinate => 3-Dehydroshikimate. 3-Dehydroquinate <=> 3-Dehydroshikimate + H2O (R03084, EC 4.2.1.10). Catalysed by 3-dehydroquinate dehydratase II: AOC04_17660.
(4) 3-Dehydroshikimate => Shikimate. Shikimate + NADP+ <=> 3-Dehydroshikimate + NADPH + H+ (R02413, EC 1.1.1.25). Catalysed by shikimate dehydrogenase: AOC04_05335, AOC04_06595, aroE (AOC04_20335).
(5) Shikimate => Shikimate 3-phosphate. ATP + Shikimate <=> ADP + Shikimate 3-phosphate (R02412, EC 2.7.1.71). Catalysed by shikimate kinase: AOC04_18645.
(6) Shikimate 3-phosphate => 5-O-(1-Carboxyvinyl)-3-phosphoshikimate. Phosphoenolpyruvate + Shikimate 3-phosphate <=> Orthophosphate + 5-O-(1-Carboxyvinyl)-3-phosphoshikimate (R03460, EC 2.5.1.19). Catalysed by cyclohexadieny/prephenate dehydrogenase / 3-phosphoshikimate 1-carboxyvinyltransferase: AOC04_04845.
(7) 5-O-(1-Carboxyvinyl)-3-phosphoshikimate => Chorismate. 5-O-(1-Carboxyvinyl)-3-phosphoshikimate <=> Chorismate + Orthophosphate (R01714, EC 4.2.3.5). Catalysed by chorismate synthase: AOC04_12295.

[Reaction sequence 6]
(1) Chorismate => Anthranilate. Chorismate + Ammonia <=> Anthranilate + Pyruvate + H2O (R00985, EC 4.1.3.27). Catalysed by anthranilate synthase component I: AOC04_22455; anthranilate synthase component II: AOC04_22460. Alternatively: Chorismate + L-Glutamine <=> Anthranilate + Pyruvate + L-Glutamate (R00986, EC 4.1.3.27). Catalysed by anthranilate synthase component I: AOC04_22455; anthranilate synthase component II: AOC04_22460.
(2) Anthranilate => N-(5-Phospho-D-ribosyl)anthranilate. N-(5-Phospho-D-ribosyl)anthranilate + Diphosphate <=> Anthranilate + 5-Phospho-alpha-D-ribose 1-diphosphate (R01073, EC 2.4.2.18). Catalysed by anthranilate phosphoribosyltransferase: trpD (AOC04_22465).
(3) N-(5-Phospho-D-ribosyl)anthranilate <=> 1-(2-Carboxyphenylamino)-1-deoxy-D-ribulose 5-phosphate (R03509, EC 5.3.1.24). Catalysed by phosphoribosylanthranilate isomerase: AOC04_10045.
(4) 1-(2-Carboxyphenylamino)-1-deoxy-D-ribulose 5-phosphate => Indoleglycerol phosphate. 1-(2-Carboxyphenylamino)-1-deoxy-D-ribulose 5-phosphate <=> Indoleglycerol phosphate + CO2 + H2O (R03508, EC 4.1.1.48). Catalysed by indole-3-glycerol phosphate synthase: trpC (AOC04_22470).
(5) Indoleglycerol phosphate => L-Tryptophan. L-Serine + Indoleglycerol phosphate <=> L-Tryptophan + D-Glyceraldehyde 3-phosphate + H2O (R02722, EC 4.2.1.20). Catalysed by tryptophan synthase alpha chain: trpA (AOC04_21120); tryptophan synthase beta chain: AOC04_21115.

[Reaction sequence 7]
(1) L-Glutamate => N-Acetyl-L-glutamate. Acetyl-CoA + L-Glutamate <=> CoA + N-Acetyl-L-glutamate (R00259, EC 2.3.1.1). Catalysed by glutamate N-acetyltransferase / amino-acid N-acetyltransferase: argJ (AOC04_02925); amino-acid N-acetyltransferase: AOC04_18930; N-acetylglutamate synthase: AOC04_06285.
(2) N-Acetyl-L-glutamate => N-Acetyl-L-glutamate 5-phosphate. ATP + N-Acetyl-L-glutamate <=> ADP + N-Acetyl-L-glutamate 5-phosphate (R02649, EC 2.7.2.8). Catalysed by acetylglutamate kinase: AOC04_20670.
(3) N-Acetyl-L-glutamate 5-phosphate => N-Acetyl-L-glutamate 5-semialdehyde. N-Acetyl-L-glutamate 5-semialdehyde + Orthophosphate + NADP+ <=> N-Acetyl-L-glutamate 5-phosphate + NADPH + H+ (R03443, EC 1.2.1.38). Catalysed by N-acetyl-gamma-glutamyl-phosphate reductase: AOC04_01245, AOC04_22520.
(4) N-Acetyl-L-glutamate 5-semialdehyde => N-Acetylornithine. N-Acetylornithine + 2-Oxoglutarate <=> N-Acetyl-L-glutamate 5-semialdehyde + L-Glutamate (R02283, EC 2.6.1.11). Catalysed by acetylornithine/N-succinyldiaminopimelate aminotransferase: AOC04_22235.
(5) N-Acetylornithine => L-Ornithine. N-Acetylornithine + H2O <=> Acetate + L-Ornithine (R00669, EC 3.5.1.16). Catalysed by acetylornithine deacetylase: AOC04_18935. Alternatively: N-Acetylornithine + L-Glutamate <=> L-Ornithine + N-Acetyl-L-glutamate (R02282, EC 2.3.1.35). Catalysed by glutamate N-acetyltransferase / amino-acid N-acetyltransferase: argJ.

[Reaction sequence 8]
(1) Glycerone phosphate <=> D-Glyceraldehyde 3-phosphate. D-Glyceraldehyde 3-phosphate <=> Glycerone phosphate (R01015, EC 5.3.1.1). Catalysed by triosephosphate isomerase (TIM): AOC04_16800.
(2) D-Glyceraldehyde 3-phosphate <=> 3-Phospho-D-glyceroyl phosphate. D-Glyceraldehyde 3-phosphate + Orthophosphate + NAD+ <=> 3-Phospho-D-glyceroyl phosphate + NADH + H+ (R01061, EC 1.2.1.12). Catalysed by glyceraldehyde 3-phosphate dehydrogenase (phosphorylating): AOC04_03805, gapA (AOC04_14750).
(3) 3-Phospho-D-glyceroyl phosphate <=> 3-Phospho-D-glycerate. ATP + 3-Phospho-D-glycerate <=> ADP + 3-Phospho-D-glyceroyl phosphate (R01512, EC 2.7.2.3). Catalysed by phosphoglycerate kinase: AOC04_21850.
(4) 3-Phospho-D-glycerate <=> 2-Phospho-D-glycerate. 2-Phospho-D-glycerate <=> 3-Phospho-D-glycerate (R01518, EC 5.4.2.12). Catalysed by 2,3-bisphosphoglycerate-independent phosphoglycerate mutase: AOC04_19025.
(5) 2-Phospho-D-glycerate <=> Phosphoenolpyruvate. 2-Phospho-D-glycerate <=> Phosphoenolpyruvate + H2O (R00658, EC 4.2.1.11). Catalysed by enolase 1/2/3: eno (AOC04_15055).
(6) Phosphoenolpyruvate => Pyruvate. ATP + Pyruvate <=> ADP + Phosphoenolpyruvate (R00200, EC 2.7.1.40). Catalysed by pyruvate kinase: AOC04_02860.

[Reaction sequence 9]
(1) D-Fructose 6-phosphate + D-Glyceraldehyde 3-phosphate <=> D-Erythrose 4-phosphate + D-Xylulose 5-phosphate (R01067, EC 2.2.1.1). Catalysed by transketolase: AOC04_21840.
(2) D-Erythrose 4-phosphate + D-Fructose 6-phosphate <=> Sedoheptulose 7-phosphate + D-Glyceraldehyde 3-phosphate. Sedoheptulose 7-phosphate + D-Glyceraldehyde 3-phosphate <=> D-Erythrose 4-phosphate + D-Fructose 6-phosphate (R08575, EC 2.2.1.2). Catalysed by transaldolase: AOC04_05845.
(3) Sedoheptulose 7-phosphate + D-Glyceraldehyde 3-phosphate <=> D-Ribose 5-phosphate + D-Xylulose 5-phosphate (R01641, EC 2.2.1.1). Catalysed by transketolase: AOC04_21840.
(4) D-Xylulose 5-phosphate <=> D-Ribulose 5-phosphate. D-Ribulose 5-phosphate <=> D-Xylulose 5-phosphate (R01529, EC 5.1.3.1). Catalysed by ribulose-phosphate 3-epimerase: AOC04_22445.
(5) D-Ribulose 5-phosphate <=> D-Ribose 5-phosphate. D-Ribose 5-phosphate <=> D-Ribulose 5-phosphate (R01056, EC 5.3.1.6). Catalysed by ribose 5-phosphate isomerase A: AOC04_21330.

[Reaction sequence 10]
(1) 3-Phospho-D-glycerate <=> 3-Phosphonooxypyruvate. 3-Phospho-D-glycerate + NAD+ <=> 3-Phosphonooxypyruvate + NADH + H+ (R01513, EC 1.1.1.95). Catalysed by D-3-phosphoglycerate dehydrogenase / 2-oxoglutarate reductase: AOC04_06180, AOC04_21035.
(2) 3-Phosphonooxypyruvate <=> O-Phospho-L-serine. O-Phospho-L-serine + 2-Oxoglutarate <=> 3-Phosphonooxypyruvate + L-Glutamate (R04173, EC 2.6.1.52). Catalysed by phosphoserine aminotransferase: AOC04_04830.
(3) O-Phospho-L-serine => L-Serine. O-Phospho-L-serine + H2O <=> L-Serine + Orthophosphate (R00582, EC 3.1.3.3). Catalysed by phosphoserine phosphatase: AOC04_18170.

[Reaction sequence 11]
(1) Chorismate <=> Prephenate (R01715, EC 5.4.99.5). Catalysed by chorismate mutase: AOC04_09280; chorismate mutase / prephenate dehydratase: AOC04_04835.
(2) Prephenate => Phenylpyruvate. Prephenate <=> Phenylpyruvate + H2O + CO2 (R01373, EC 4.2.1.51, 4.2.1.91). Catalysed by cyclohexadienyl dehydratase: AOC04_09270; chorismate mutase / prephenate dehydratase: AOC04_04835.
(3) Phenylpyruvate => L-Phenylalanine. L-Phenylalanine + 2-Oxoglutarate <=> Phenylpyruvate + L-Glutamate (R00694, EC 2.6.1.1, 2.6.1.57, 2.6.1.9). Catalysed by aspartate aminotransferase: AOC04_12810; histidinol-phosphate aminotransferase: AOC04_04840, AOC04_16040; aromatic-amino-acid transaminase: AOC04_10480.

[Reaction sequence 12]
(1) Chorismate => Prephenate. Reaction R01715 (AOC04_09280, AOC04_04835), as in step 1 of reaction sequence 11.
(2) Prephenate => L-Arogenate. Oxaloacetate + L-Arogenate <=> L-Aspartate + Prephenate (R01731, EC 2.6.1.57). Catalysed by aromatic-amino-acid transaminase: AOC04_10480.
(3) L-Arogenate => L-Tyrosine. L-Arogenate + NAD+ <=> L-Tyrosine + CO2 + NADH + H+ (R00732, EC 1.3.1.43). Catalysed by cyclohexadieny/prephenate dehydrogenase / 3-phosphoshikimate 1-carboxyvinyltransferase: AOC04_04845.

[Reaction sequence 13]
(1) Oxaloacetate + Acetyl-CoA => Citrate. Citrate + CoA <=> Acetyl-CoA + H2O + Oxaloacetate (R00351, EC 2.3.3.1, 2.3.3.5). Catalysed by citrate synthase: gltA (AOC04_04435); 2-methylcitrate synthase: AOC04_02845.
(2) Citrate => Isocitrate. Citrate <=> cis-Aconitate + H2O (R01325, EC 4.2.1.3). Catalysed by aconitate hydratase 2 / 2-methylisocitrate dehydratase: AOC04_13810; aconitate hydratase A / 2-methylisocitrate dehydratase: AOC04_05120. Then: Isocitrate <=> cis-Aconitate + H2O (R01900, EC 4.2.1.3). Catalysed by aconitate hydratase 2 / 2-methylisocitrate dehydratase: AOC04_13810; aconitate hydratase A / 2-methylisocitrate dehydratase: AOC04_05120. Alternatively: Citrate <=> Isocitrate (R01324, EC 4.2.1.3). Catalysed by aconitate hydratase 2 / 2-methylisocitrate dehydratase: AOC04_13810; aconitate hydratase A / 2-methylisocitrate dehydratase: AOC04_05120.
(3) Isocitrate => 2-Oxoglutarate. Isocitrate + NADP+ <=> Oxalosuccinate + NADPH + H+ (R01899, EC 1.1.1.42). Catalysed by isocitrate dehydrogenase: AOC04_04665. Then: Oxalosuccinate <=> 2-Oxoglutarate + CO2 (R00268, EC 1.1.1.42). Catalysed by isocitrate dehydrogenase: AOC04_04665. Alternatively: Isocitrate + NADP+ <=> 2-Oxoglutarate + CO2 + NADPH + H+ (R00267, EC 1.1.1.42). Catalysed by isocitrate dehydrogenase: AOC04_04665.

[Reaction sequence 14]
(1) L-Glutamate => L-Glutamyl 5-phosphate. ATP + L-Glutamate <=> ADP + L-Glutamyl 5-phosphate (R00239, EC 2.7.2.11). Catalysed by glutamate 5-kinase: AOC04_00405.
(2) L-Glutamyl 5-phosphate => L-Glutamate 5-semialdehyde. L-Glutamate 5-semialdehyde + Orthophosphate + NADP+ <=> L-Glutamyl 5-phosphate + NADPH + H+ (R03313, EC 1.2.1.41). Catalysed by glutamate-5-semialdehyde dehydrogenase: AOC04_23110.
(3) L-Glutamate 5-semialdehyde => (S)-1-Pyrroline-5-carboxylate. L-Glutamate 5-semialdehyde <=> (S)-1-Pyrroline-5-carboxylate + H2O (R03314). Non-enzymatic.
(4) (S)-1-Pyrroline-5-carboxylate => L-Proline. L-Proline + NADP+ <=> (S)-1-Pyrroline-5-carboxylate + NADPH + H+ (R01251, EC 1.5.1.2). Catalysed by pyrroline-5-carboxylate reductase: AOC04_21610.

[Reaction sequence 15]
(1) Carbamoyl phosphate + L-Ornithine => L-Citrulline. Carbamoyl phosphate + L-Ornithine <=> Orthophosphate + L-Citrulline (R01398, EC 2.1.3.3). Catalysed by ornithine carbamoyltransferase: AOC04_01770, AOC04_14800.
(2) L-Citrulline + L-Aspartate => N-(L-Arginino)succinate. ATP + L-Citrulline + L-Aspartate <=> AMP + Diphosphate + N-(L-Arginino)succinate (R01954, EC 6.3.4.5). Catalysed by argininosuccinate synthase: AOC04_01805.
(3) N-(L-Arginino)succinate => L-Arginine + Fumarate. N-(L-Arginino)succinate <=> Fumarate + L-Arginine (R01086, EC 4.3.2.1). Catalysed by argininosuccinate lyase: AOC04_19620.

[Reaction sequence 16]
(1) L-Serine => O-Acetyl-L-serine. L-Serine + Acetyl-CoA <=> O-Acetyl-L-serine + CoA (R00586, EC 2.3.1.30). Catalysed by serine O-acetyltransferase: AOC04_01395, AOC04_21125.
(2) O-Acetyl-L-serine + Hydrogen sulfide => L-Cysteine. O-Acetyl-L-serine + Hydrogen sulfide <=> L-Cysteine + Acetate (R00897, EC 2.5.1.47). Catalysed by cysteine synthase: AOC04_13125.

[Reaction sequence 17]
(1) Chorismate => Prephenate. Reaction R01715 (AOC04_09280, AOC04_04835), as in step 1 of reaction sequence 11.
(2) Prephenate => 3-(4-Hydroxyphenyl)pyruvate. Prephenate + NAD+ <=> 3-(4-Hydroxyphenyl)pyruvate + CO2 + NADH + H+ (R01728, EC 1.3.1.12). Catalysed by cyclohexadieny/prephenate dehydrogenase / 3-phosphoshikimate 1-carboxyvinyltransferase: AOC04_04845.
(3) 3-(4-Hydroxyphenyl)pyruvate => L-Tyrosine. L-Tyrosine + 2-Oxoglutarate <=> 3-(4-Hydroxyphenyl)pyruvate + L-Glutamate (R00734, EC 2.6.1.1, 2.6.1.57, 2.6.1.9). Catalysed by aspartate aminotransferase: AOC04_12810; histidinol-phosphate aminotransferase: AOC04_04840, AOC04_16040; aromatic-amino-acid transaminase: AOC04_10480.

[Reaction sequence 18 (genes listed for only part of it)]
(1) Pyruvate => (R)-2-Methylmalate. Reaction R07399. No gene is listed for this step.
(2) (R)-2-Methylmalate => 2-Methylmaleate. (R)-2-Methylmalate <=> 2-Methylmaleate + H2O (R03896, EC 4.2.1.35). Catalysed by 3-isopropylmalate/(R)-2-methylmalate dehydratase large subunit: AOC04_10085; 3-isopropylmalate/(R)-2-methylmalate dehydratase small subunit: AOC04_10080.
(3) 2-Methylmaleate => D-erythro-3-Methylmalate. 2-Methylmaleate + H2O <=> D-erythro-3-Methylmalate (R03898, EC 4.2.1.35). Catalysed by 3-isopropylmalate/(R)-2-methylmalate dehydratase large subunit: AOC04_10085; 3-isopropylmalate/(R)-2-methylmalate dehydratase small subunit: AOC04_10080.
(4) D-erythro-3-Methylmalate => 2-Oxobutanoate. 2-Oxobutanoate + CO2 + NADH + H+ <=> D-erythro-3-Methylmalate + NAD+ (R00994, EC 1.1.1.85). Catalysed by 3-isopropylmalate dehydrogenase: AOC04_10070.

[Further reactions]
N-Acetyl-L-citrulline => L-Citrulline. N-Acetyl-L-citrulline + H2O <=> Acetate + L-Citrulline (R09107, EC 3.5.1.16). Catalysed by acetylornithine deacetylase: AOC04_18935.
L-Threonine => 2-Oxobutanoate. L-Threonine <=> 2-Oxobutanoate + Ammonia (R00996, EC 4.3.1.19). Catalysed by threonine dehydratase: AOC04_10310, AOC04_21335.
L-Methionine => S-Adenosyl-L-methionine. Orthophosphate + Diphosphate + S-Adenosyl-L-methionine <=> ATP + L-Methionine + H2O (R00177, EC 2.5.1.6). Catalysed by S-adenosylmethionine synthetase: AOC04_21830.
O-Phospho-L-homoserine => L-Threonine. O-Phospho-L-homoserine + H2O <=> L-Threonine + Orthophosphate (R01466, EC 4.2.3.1). Catalysed by threonine synthase: AOC04_15405.
D-Fructose 1,6-bisphosphate <=> D-Glyceraldehyde 3-phosphate. D-Fructose 1,6-bisphosphate <=> Glycerone phosphate + D-Glyceraldehyde 3-phosphate (R01068, EC 4.1.2.13). Catalysed by fructose-bisphosphate aldolase, class II: AOC04_21860.
L-Arogenate => L-Phenylalanine. L-Arogenate <=> L-Phenylalanine + H2O + CO2 (R00691, EC 4.2.1.51, 4.2.1.91). Catalysed by cyclohexadienyl dehydratase: AOC04_09270; chorismate mutase / prephenate dehydratase: AOC04_04835.
D-Ribose 5-phosphate => 5-Phospho-alpha-D-ribose 1-diphosphate. ATP + D-Ribose 5-phosphate <=> AMP + 5-Phospho-alpha-D-ribose 1-diphosphate (R01049, EC 2.7.6.1). Catalysed by ribose-phosphate pyrophosphokinase: AOC04_16380.
Pyruvate => Oxaloacetate. ATP + Pyruvate + HCO3- <=> ADP + Orthophosphate + Oxaloacetate (R00344, EC 6.4.1.1). Catalysed by pyruvate carboxylase subunit A: AOC04_19995; pyruvate carboxylase subunit B: AOC04_19990.
3-Methyl-2-oxobutanoic acid => alpha-Isopropylmalate. alpha-Isopropylmalate + CoA <=> Acetyl-CoA + 3-Methyl-2-oxobutanoic acid + H2O (R01213, EC 2.3.3.13). Catalysed by 2-isopropylmalate synthase: AOC04_01495.
alpha-Isopropylmalate => (2R,3S)-3-Isopropylmalate. (2R,3S)-3-Isopropylmalate <=> alpha-Isopropylmalate (R10170, EC 4.2.1.33). Catalysed by 3-isopropylmalate/(R)-2-methylmalate dehydratase large subunit: AOC04_10085; 3-isopropylmalate/(R)-2-methylmalate dehydratase small subunit: AOC04_10080.
(2R,3S)-3-Isopropylmalate => 4-Methyl-2-oxopentanoate. (2R,3S)-3-Isopropylmalate + NAD+ <=> 4-Methyl-2-oxopentanoate + CO2 + NADH + H+ (R10052, EC 1.1.1.85). Catalysed by 3-isopropylmalate dehydrogenase: AOC04_10070.
L-Aspartate <=> Oxaloacetate. L-Aspartate + 2-Oxoglutarate <=> Oxaloacetate + L-Glutamate (R00355, EC 2.6.1.1). Catalysed by aspartate aminotransferase: AOC04_12810.
L-Aspartate => L-Asparagine. ATP + L-Aspartate + L-Glutamine + H2O <=> AMP + Diphosphate + L-Asparagine + L-Glutamate (R00578, EC 6.3.5.4). Catalysed by asparagine synthase (glutamine-hydrolysing): AOC04_04740.
L-Glutamate => L-Glutamine. ATP + L-Glutamate + Ammonia <=> ADP + Orthophosphate + L-Glutamine (R00253, EC 6.3.1.2). Catalysed by glutamine synthetase: AOC04_04085, AOC04_07750, AOC04_14210, AOC04_17115, glnA (AOC04_18980), AOC04_21195, AOC04_21205.
L-Glutamine => L-Glutamate. 2 L-Glutamate + NADP+ <=> L-Glutamine + 2-Oxoglutarate + NADPH + H+ (R00114, EC 1.4.1.13). Catalysed by glutamate synthase (NADPH) large chain: gltB (AOC04_18630); glutamate synthase (NADPH) small chain: AOC04_18625.
L-Threonine <=> Glycine. L-Threonine <=> Glycine + Acetaldehyde (R00751, EC 4.1.2.48). Catalysed by threonine aldolase: AOC04_14435, AOC04_22055.
Glycine <=> L-Serine. 5,10-Methylenetetrahydrofolate + Glycine + H2O <=> Tetrahydrofolate + L-Serine (R00945, EC 2.1.2.1). Catalysed by glycine hydroxymethyltransferase: glyA (AOC04_00310), glyA (AOC04_22060).
L-Serine => Pyruvate. L-Serine <=> Pyruvate + Ammonia (R00220, EC 4.3.1.17, 4.3.1.19). Catalysed by L-serine dehydratase: AOC04_14830, AOC04_21955; threonine dehydratase: AOC04_10310, AOC04_21335.
2-Oxoglutarate <=> L-Glutamate. L-Alanine + 2-Oxoglutarate <=> Pyruvate + L-Glutamate (R00258, EC 2.6.1.2). Catalysed by alanine-synthesizing transaminase: AOC04_03605.
(S)-1-Pyrroline-5-carboxylate => L-Proline. L-Proline + NAD+ <=> (S)-1-Pyrroline-5-carboxylate + NADH + H+ (R01248, EC 1.5.1.2). Catalysed by pyrroline-5-carboxylate reductase: AOC04_21610.
O-Phospho-L-serine => L-Cysteine. O-Phospho-L-serine + Hydrogen sulfide <=> L-Cysteine + Orthophosphate (R07274, EC 2.5.1.47). Catalysed by cysteine synthase: AOC04_13125.
L-Phenylalanine => L-Tyrosine. Tetrahydrobiopterin + L-Phenylalanine + Oxygen <=> Dihydrobiopterin + L-Tyrosine + H2O (R01795, EC 1.14.16.1). Catalysed by phenylalanine-4-hydroxylase: phhA (AOC04_12800), AOC04_17045.
O-Acetyl-L-serine => S-Sulfo-L-cysteine. O-Acetyl-L-serine + Thiosulfate <=> S-Sulfo-L-cysteine + Acetate (R03132, EC 2.5.1.144). Catalysed by S-sulfo-L-cysteine synthase (O-acetyl-L-serine-dependent): AOC04_02580.
L-Histidinol => L-Histidine. L-Histidinol + 2 NAD+ + H2O <=> L-Histidine + 2 NADH + 2 H+ (R01158, EC 1.1.1.23). Catalysed by histidinol dehydrogenase: AOC04_16045.
L-Leucine <=> 4-Methyl-2-oxopentanoate. L-Leucine + 2-Oxoglutarate <=> 4-Methyl-2-oxopentanoate + L-Glutamate (R01090, EC 2.6.1.42). Catalysed by branched-chain amino acid aminotransferase: AOC04_18365.

This pathway is Biosynthesis of amino acids - Pseudomonas versuta.
KEGG pathway ppsy01230
Class: Pathway map

This map presents a modular architecture of the biosynthesis pathways of twenty amino acids, which may be viewed as consisting of the core part and its extensions. The core part is the KEGG module for conversion of three-carbon compounds from glyceraldehyde-3P to pyruvate, together with the pathways around serine and glycine. This KEGG module is the most conserved one in the KEGG MODULE database and is found in almost all the completely sequenced genomes. The extensions are the pathways containing the reaction modules RM001, RM033, RM032, and RM002 for biosynthesis of branched-chain amino acids (left) and basic amino acids (bottom), and the pathways for biosynthesis of histidine and aromatic amino acids (top right). It is interesting to note that the so-called essential amino acids that cannot be synthesized in human and other organisms generally appear in these extensions. Furthermore, the bottom extension of basic amino acids appears to be most divergent containing multiple pathways for lysine biosynthesis and multiple gene sets for arginine biosynthesis.

[Modules complete in this genome]
Valine/isoleucine biosynthesis, pyruvate => valine / 2-oxobutanoate => isoleucine (M00019)
Serine biosynthesis, glycerate-3P => serine (M00020)
Cysteine biosynthesis, serine => cysteine (M00021)
Shikimate pathway, phosphoenolpyruvate + erythrose-4P => chorismate (M00022)
Tryptophan biosynthesis, chorismate => tryptophan (M00023)
Phenylalanine biosynthesis, chorismate => phenylpyruvate => phenylalanine (M00024)
Histidine biosynthesis, PRPP => histidine (M00026)
Ornithine biosynthesis, glutamate => ornithine (M00028)
Tyrosine biosynthesis, chorismate => arogenate => tyrosine (M00040)
Citrate cycle, first carbon oxidation, oxaloacetate => 2-oxoglutarate (M00010)
Glycolysis, core module involving three-carbon compounds (M00002)
PRPP biosynthesis, ribose-5P => PRPP (M00005)
Pentose phosphate pathway, non-oxidative phase, fructose-6P => ribose-5P (M00007)
Proline biosynthesis, glutamate => proline (M00015)
Lysine biosynthesis, succinyl-DAP pathway, aspartate => lysine (M00016)
Methionine biosynthesis, aspartate => homoserine => methionine (M00017)
Threonine biosynthesis, aspartate => homoserine => threonine (M00018)
Isoleucine biosynthesis, threonine => 2-oxobutanoate => isoleucine (M00570)
Leucine biosynthesis, 2-oxoisovalerate => 2-oxoisocaproate (M00432)
Arginine biosynthesis, ornithine => arginine (M00844)
